Pentose and glucuronate interconversions in Borreliella afzelii HLJ01
Subsystem of KBase model GCF_000304735.1, a genome-scale metabolic model of Borreliella afzelii HLJ01. It holds 3 reactions and 1 gene.
The model file names no subsystems; reactions are grouped by the subsystem or pathway that their identifiers have in BiGG, VMH, KEGG or MetaCyc, so a group may be only a fragment of its pathway.

reaction | equation | compartment | EC | gene rule | PMID
rxn00213_c0: UTP:alpha-D-glucose-1-phosphate uridylyltransferase | UTP + Glucose-1-phosphate <-> PPi + UDP-glucose | cytosol | 2.7.7.9 | BAFHLJ01_RS01015 | -
rxn00196_c0: 2,5-dioxopentanoate:NADP+ 5-oxidoreductase | H2O + NADP + 2,5-Dioxopentanoate -> NADPH + 2-Oxoglutarate + 2 H+ | cytosol | 1.2.1.26, 1.2.1.3 | - | -
rxn01114_c0: ATP:D-ribulose 5-phosphotransferase | ADP + H+ + D-Ribulose5-phosphate -> ATP + D-Ribulose | cytosol | 2.7.1.16, 2.7.1.47 | - | -